A KEGG organism pathway
Organism: Rickettsia prowazekii Katsinyian (Prokaryotes > Bacteria > Alphaproteobacteria > Rickettsia)
Genes are placed on KEGG's reference pathway by orthology. The organism may not use every step.

Reaction sequence 1
1. Acetyl-CoA + Oxaloacetate <=> Citrate. Citrate + CoA <=> Acetyl-CoA + H2O + Oxaloacetate (R00351, EC 2.3.3.1). Catalysed by citrate synthase: gltA (M9Y_04095).
2. Citrate <=> Isocitrate. Citrate <=> cis-Aconitate + H2O (R01325, EC 4.2.1.3). Catalysed by aconitate hydratase A / 2-methylisocitrate dehydratase: M9Y_03875. Then: Isocitrate <=> cis-Aconitate + H2O (R01900, EC 4.2.1.3). Catalysed by aconitate hydratase A / 2-methylisocitrate dehydratase: M9Y_03875. Alternatively: Citrate <=> Isocitrate (R01324, EC 4.2.1.3). Catalysed by aconitate hydratase A / 2-methylisocitrate dehydratase: M9Y_03875.
3. Isocitrate => 2-Oxoglutarate. Isocitrate + NADP+ <=> Oxalosuccinate + NADPH + H+ (R01899, EC 1.1.1.42). Catalysed by isocitrate dehydrogenase: M9Y_01295. Then: Oxalosuccinate <=> 2-Oxoglutarate + CO2 (R00268, EC 1.1.1.42). Catalysed by isocitrate dehydrogenase: M9Y_01295. Alternatively: Isocitrate + NADP+ <=> 2-Oxoglutarate + CO2 + NADPH + H+ (R00267, EC 1.1.1.42). Catalysed by isocitrate dehydrogenase: M9Y_01295.
4. 2-Oxoglutarate + Enzyme N6-(lipoyl)lysine => [Dihydrolipoyllysine-residue succinyltransferase] S-succinyldihydrolipoyllysine. 2-Oxoglutarate + Thiamin diphosphate <=> 3-Carboxy-1-hydroxypropyl-ThPP + CO2 (R00621, EC 1.2.4.2). Catalysed by 2-oxoglutarate dehydrogenase E1 component: sucA (M9Y_00870). Then: 3-Carboxy-1-hydroxypropyl-ThPP + Enzyme N6-(lipoyl)lysine <=> [Dihydrolipoyllysine-residue succinyltransferase] S-succinyldihydrolipoyllysine + Thiamin diphosphate (R03316, EC 1.2.4.2). Catalysed by 2-oxoglutarate dehydrogenase E1 component: sucA. Alternatively: 2-Oxoglutarate + Enzyme N6-(lipoyl)lysine <=> [Dihydrolipoyllysine-residue succinyltransferase] S-succinyldihydrolipoyllysine + CO2 (R01700, EC 1.2.4.2). Catalysed by 2-oxoglutarate dehydrogenase E1 component: sucA.
5. [Dihydrolipoyllysine-residue succinyltransferase] S-succinyldihydrolipoyllysine <=> Succinyl-CoA + Enzyme N6-(dihydrolipoyl)lysine. Succinyl-CoA + Enzyme N6-(dihydrolipoyl)lysine <=> CoA + [Dihydrolipoyllysine-residue succinyltransferase] S-succinyldihydrolipoyllysine (R02570, EC 2.3.1.61). Catalysed by 2-oxoglutarate dehydrogenase E2 component (dihydrolipoamide succinyltransferase): M9Y_00865.
6. Enzyme N6-(dihydrolipoyl)lysine <=> Enzyme N6-(lipoyl)lysine. Enzyme N6-(dihydrolipoyl)lysine + NAD+ <=> Enzyme N6-(lipoyl)lysine + NADH + H+ (R07618, EC 1.8.1.4). Catalysed by dihydrolipoyl dehydrogenase: M9Y_02240, M9Y_03905.
7. Succinyl-CoA <=> Succinate. ATP + Succinate + CoA <=> ADP + Orthophosphate + Succinyl-CoA (R00405, EC 6.2.1.5). Catalysed by succinyl-CoA synthetase alpha subunit: M9Y_02105; succinyl-CoA synthetase beta subunit: sucC (M9Y_02110).
8. Succinate <=> Fumarate. Quinone + Succinate <=> Hydroquinone + Fumarate (R02164, EC 1.3.5.1). Catalysed by succinate dehydrogenase flavoprotein subunit: sdhA (M9Y_00615); succinate dehydrogenase iron-sulfur subunit: sdhB (M9Y_00205); succinate dehydrogenase cytochrome b subunit: M9Y_00605; succinate dehydrogenase membrane anchor subunit: M9Y_00610.
9. Fumarate <=> (S)-Malate. (S)-Malate <=> Fumarate + H2O (R01082, EC 4.2.1.2). Catalysed by fumarate hydratase, class II: fumC (M9Y_03195).
10. (S)-Malate <=> Oxaloacetate. (S)-Malate + NAD+ <=> Oxaloacetate + NADH + H+ (R00342, EC 1.1.1.37). Catalysed by malate dehydrogenase: M9Y_01835.

Reaction sequence 2
1. Pyruvate + Thiamin diphosphate => 2-(alpha-Hydroxyethyl)thiamine diphosphate. Pyruvate + Thiamin diphosphate <=> 2-(alpha-Hydroxyethyl)thiamine diphosphate + CO2 (R00014, EC 1.2.4.1). Catalysed by pyruvate dehydrogenase E1 component subunit alpha: M9Y_01275; pyruvate dehydrogenase E1 component subunit beta: M9Y_01280.
2. 2-(alpha-Hydroxyethyl)thiamine diphosphate + Enzyme N6-(lipoyl)lysine <=> [Dihydrolipoyllysine-residue acetyltransferase] S-acetyldihydrolipoyllysine + Thiamin diphosphate (R03270, EC 1.2.4.1). Catalysed by pyruvate dehydrogenase E1 component subunit alpha: M9Y_01275; pyruvate dehydrogenase E1 component subunit beta: M9Y_01280.
3. [Dihydrolipoyllysine-residue acetyltransferase] S-acetyldihydrolipoyllysine <=> Acetyl-CoA + Enzyme N6-(dihydrolipoyl)lysine. Acetyl-CoA + Enzyme N6-(dihydrolipoyl)lysine <=> CoA + [Dihydrolipoyllysine-residue acetyltransferase] S-acetyldihydrolipoyllysine (R02569, EC 2.3.1.12). Catalysed by pyruvate dehydrogenase E2 component (dihydrolipoyllysine-residue acetyltransferase): M9Y_02550.
  Alternative to steps 1-3: Pyruvate => Acetyl-CoA. Pyruvate + CoA + NAD+ <=> Acetyl-CoA + CO2 + NADH + H+ (R00209, EC 1.2.1.104). Catalysed by pyruvate dehydrogenase E1 component subunit alpha: M9Y_01275; pyruvate dehydrogenase E1 component subunit beta: M9Y_01280; dihydrolipoyl dehydrogenase: M9Y_02240, M9Y_03905; pyruvate dehydrogenase E2 component (dihydrolipoyllysine-residue acetyltransferase): M9Y_02550.
4. Enzyme N6-(dihydrolipoyl)lysine <=> Enzyme N6-(lipoyl)lysine. Reaction R07618 (M9Y_02240, M9Y_03905), as in step 6 of reaction sequence 1.

This pathway is Citrate cycle (TCA cycle) - Rickettsia prowazekii Katsinyian.
KEGG pathway rps00020
Class: Metabolism > Carbohydrate metabolism

Modules complete in this genome
  Citrate cycle, first carbon oxidation, oxaloacetate => 2-oxoglutarate (M00010)
  Citrate cycle, second carbon oxidation, 2-oxoglutarate => oxaloacetate (M00011)
  Citrate cycle (TCA cycle, Krebs cycle) (M00009)
  Pyruvate oxidation, pyruvate => acetyl-CoA (M00307)
